Glutathione metabolism in Photobacterium damselae Phdp Wu 1
Subsystem of AGORA2 Photobacterium damselae Phdp Wu 1, a genome-scale metabolic model of Photobacterium damselae Phdp Wu 1, version 2.01. It holds 7 reactions and 13 genes.
Reactions are grouped by the subsystem they have in other AGORA2 strains.

- L-3-Cyanoalanine + L-glutamate + H+ <-> gamma-Glutamyl-beta-cyanoalanine + H2O in the cytoplasm. (5-Glutamyl)-peptide:amino-acid 5-glutamyltransferase (EC 2.3.2.2), encoded by BST98_RS14145. MetaNetX MNXR74185.
- L-3-Cyanoalanine + L-glutamate + 2 H+ -> gamma-Glutamyl-3-aminopropiononitrile + CO2 + H2O in the cytoplasm. (5-Glutamyl)-peptide:amino-acid 5-glutamyltransferase (EC 2.3.2.2), encoded by BST98_RS14145. MetaNetX MNXR79647.
- L-cysteinylglycine + H2O -> L-cysteine + Glycine in the cytoplasm. Alanyl Aminopeptidase (Cys-Gly) (EC 3.4.11.1, 3.4.11.2, 3.4.11.23, 3.4.13.-, 3.4.13.18), encoded by BST98_RS03085 or BST98_RS14780 or BST98_RS12470 or BST98_RS07350 or BST98_RS10895 or BST98_RS19630 or BST98_RS11220 or BST98_RS11215 or BST98_RS19630. Rhea 28786; KEGG R00899; MetaNetX MNXR95828.
- ATP + L-cysteine + L-glutamate -> ADP + gamma-L-Glutamyl-L-cysteine + H+ + phosphate in the cytoplasm. Gamma-Glutamylcysteine Synthetase (EC 6.3.2.2), encoded by BST98_RS02720. Rhea 13288; KEGG R00894; MetaNetX MNXR100074.
- ATP + gamma-L-Glutamyl-L-cysteine + Glycine -> ADP + Reduced glutathione + H+ + phosphate in the cytoplasm. Glutathione Synthetase (EC 6.3.2.3), encoded by BST98_RS02305 or BST98_RS15325. Rhea 13560; KEGG R00497; MetaNetX MNXR100450.
- 2 Reduced glutathione + NADP+ <-> Oxidized glutathione + H+ + NADPH in the cytoplasm. glutathione disulfide reductase (EC 1.8.1.7), encoded by BST98_RS14330. MetaNetX MNXR2826.
- L-cysteinylglycine + L-glutamate -> Reduced glutathione + H2O in the cytoplasm. Gamma-glutamyltransferase (EC 2.3.2.2), encoded by BST98_RS14145. MetaNetX MNXR31648.